Vitamin B6 metabolism in an organism or community that the file does not name
Subsystem of Model Exported from COBRA Toolbox (VorholtLab/PhyllosphereDynamics), a genome-scale metabolic model of an organism or community that the file does not name. It holds 7 reactions and 2 genes.

1. Pyridoxine oxidase (PYDXNO), EC 1.1.3.12, 1.4.3.5
   O_2 + Pyridoxine → Hydrogen peroxide + Pyridoxal  (cytosol)
   Genes: WP_056431406.1
   Rhea 15033, 15034; KEGG R01711; MetaNetX MNXR103363

2. 4-Hydroxy-L-threonine synthase (4HTHRS), EC 4.2.3.1
   H_2O + O-Phospho-4-hydroxy-L-threonine → 4-Hydroxy-L-threonine + Phosphate  (cytosol)
   Genes: WP_056438646.1
   Rhea 30659, 30660; KEGG R05086; MetaNetX MNXR95024

3. Pyridoxamine 5'-phosphate oxidase (PYAM5PO), EC 1.4.3.5
   H_2O + O_2 + Pyridoxamine 5'-phosphate → Hydrogen peroxide + Ammonium + Pyridoxal 5'-phosphate  (cytosol)
   Genes: WP_056431406.1
   Rhea 15817, 15818; KEGG R00277; MetaNetX MNXR103355

4. Erythrose 4-phosphate dehydrogenase (E4PD), EC 1.2.1.72
   D-Erythrose 4-phosphate + H_2O + NAD+ ⇌ 4-Phospho-D-erythronate + 2 H+ + NADH  (cytosol)
   Rhea 12056, 12057; KEGG R01825; MetaNetX MNXR97842

5. Erythronate 4-phosphate (4per) dehydrogenase (PERD), EC 1.1.1.290
   4-Phospho-D-erythronate + NAD+ ⇌ H+ + NADH + 2-Oxo-3-hydroxy-4-phosphobutanoate  (cytosol)
   Rhea 18829, 18830; KEGG R04210; MetaNetX MNXR102495

6. O-Phospho-4-hydroxy-L-threonine:2-oxoglutarate aminotransferase (OHPBAT), EC 2.6.1.52
   L-Glutamate + 2-Oxo-3-hydroxy-4-phosphobutanoate ⇌ 2-Oxoglutarate + O-Phospho-4-hydroxy-L-threonine  (cytosol)
   Rhea 16573, 16574; KEGG R05085; MetaNetX MNXR102169

7. Pyridoxine 5'-phosphate synthase (PDX5PS)
   1-deoxy-D-xylulose 5-phosphate + NAD+ + O-Phospho-4-hydroxy-L-threonine → CO_2 + 2 H_2O + H+ + NADH + Pyridoxine 5'-phosphate + Phosphate  (cytosol)
   MetaNetX MNXR102439

Genes: WP_056438646.1, WP_056431406.1